Transport, Outer Membrane Porin in an organism or community that the file does not name
Subsystem of ModelinRefCondition_adn (SystemsBioinformatics/cbmpy), a genome-scale metabolic model of an organism or community that the file does not name. It holds 44 reactions.
The model file names no subsystems; reactions are grouped by the subsystem or pathway that their identifiers have in BiGG, VMH, KEGG or MetaCyc, so a group may be only a fragment of its pathway.

- Calcium [extracellular space] ⇌ Calcium [periplasm]. calcium (Ca+2) transport via diffusion (extracellular to periplasm) (EC 3.6.3.8), no gene assigned.
- L-Glutamate [extracellular space] ⇌ L-Glutamate [periplasm]. L-glutamate transport via diffusion (extracellular to periplasm), no gene assigned.
- Glycine [extracellular space] ⇌ Glycine [periplasm]. Glycine transport via diffusion (extracellular to periplasm), no gene assigned.
- L-Glutamine [extracellular space] ⇌ L-Glutamine [periplasm]. L-glutamine transport via diffusion (extracellular to periplasm), no gene assigned.
- Fe2+ [extracellular space] ⇌ Fe2+ [periplasm]. iron (II) transport via diffusion (extracellular to periplasm), no gene assigned.
- Molybdate [extracellular space] ⇌ Molybdate [periplasm]. molybdate transport via diffusion (extracellular to periplasm), no gene assigned.
- H2O [extracellular space] ⇌ H2O [periplasm]. H2O transport via diffusion (extracellular to periplasm), no gene assigned.
- H+ [extracellular space] ⇌ H+ [periplasm]. proton transport via diffusion (extracellular to periplasm), no gene assigned.
- L-Malate [extracellular space] ⇌ L-Malate [periplasm]. Malate transport via diffusion (extracellular to periplasm), no gene assigned.
- Pyruvate [extracellular space] ⇌ Pyruvate [periplasm]. pyruvate transport via diffusion (extracellular to periplasm), no gene assigned.
- 2-Oxoglutarate [extracellular space] ⇌ 2-Oxoglutarate [periplasm]. alpha-ketoglutarate transport via diffusion (extracellular to periplasm), no gene assigned.
- H2 [extracellular space] ⇌ H2 [periplasm]. hydrogen transport, no gene assigned.
- Sucrose [extracellular space] ⇌ Sucrose [periplasm]. sucrose transport transport via diffusion (extracellular to periplasm), no gene assigned.
- D-Glucose [extracellular space] ⇌ D-Glucose [periplasm]. glucose transport via diffusion (extracellular to periplasm), no gene assigned.
- L-Leucine [extracellular space] ⇌ L-Leucine [periplasm]. L-leucine transport via diffusion (extracellular to periplasm), no gene assigned.
- Cu2+ [extracellular space] ⇌ Cu2+ [periplasm]. copper (Cu+2) transport via diffusion (extracellular to periplasm), no gene assigned.
- L-Alanine [extracellular space] ⇌ L-Alanine [periplasm]. L-alanine transport via diffusion (extracellular to periplasm), no gene assigned.
- Ammonium [extracellular space] ⇌ Ammonium [periplasm]. ammonia transport via diffusion (extracellular to periplasm), no gene assigned.
- L-Arginine [extracellular space] ⇌ L-Arginine [periplasm]. L-arginine transport via diffusion (extracellular to periplasm), no gene assigned.
- Sulfate [extracellular space] ⇌ Sulfate [periplasm]. sulfate transport via diffusion (extracellular to periplasm), no gene assigned.
- Spermidine [extracellular space] ⇌ Spermidine [periplasm]. spermidine transport via diffusion (extracellular to periplasm), no gene assigned.
- L-Proline [extracellular space] ⇌ L-Proline [periplasm]. L-proline transport via diffusion (extracellular to periplasm), no gene assigned.
- Putrescine [extracellular space] ⇌ Putrescine [periplasm]. putrescine transport via diffusion (extracellular to periplasm), no gene assigned.
- Ethanol [extracellular space] ⇌ Ethanol [periplasm]. Ethanol transport via diffusion (extracellular to periplasm), no gene assigned.
- L-Histidine [extracellular space] ⇌ L-Histidine [periplasm]. L-histidine transport via diffusion (extracellular to periplasm), no gene assigned.
- O2 [extracellular space] ⇌ O2 [periplasm]. oxygen transport via diffusion (extracellular to periplasm), no gene assigned.
- Fe3+ [extracellular space] ⇌ Fe3+ [periplasm]. iron (III) transport via diffusion (extracellular to periplasm), no gene assigned.
- Acetate [extracellular space] ⇌ Acetate [periplasm]. acetate transport via diffusion (extracellular to periplasm), no gene assigned.
- Mn2+ [extracellular space] ⇌ Mn2+ [periplasm]. Manganese (Mn+2) transport via diffusion (extracellular to periplasm), no gene assigned.
- Sodium [extracellular space] ⇌ Sodium [periplasm]. sodium transport via diffusion (extracellular to periplasm), no gene assigned.
- L-Lysine [extracellular space] ⇌ L-Lysine [periplasm]. L-lysine transport via diffusion (extracellular to periplasm), no gene assigned.
- Urea [extracellular space] ⇌ Urea [periplasm]. Urea transport via diffusion (extracellular to periplasm), no gene assigned.
- Nitrate [extracellular space] ⇌ Nitrate [periplasm]. nitrate transport via diffusion (extracellular to periplasm), no gene assigned.
- Fumarate [extracellular space] ⇌ Fumarate [periplasm]. fumarate transport via diffusion (extracellular to periplasm), no gene assigned.
- D-Fructose [extracellular space] ⇌ D-Fructose [periplasm]. D-fructose transport via diffusion (extracellular to periplasm), no gene assigned.
- Co2+ [extracellular space] ⇌ Co2+ [periplasm]. cobalt (Co+2) transport via diffusion (extracellular to periplasm), no gene assigned.
- Succinate [extracellular space] ⇌ Succinate [periplasm]. succinate transport via diffusion (extracellular to periplasm), no gene assigned.
- Cyanate [extracellular space] ⇌ Cyanate [periplasm]. Cyanate transport via diffusion (extracellular to periplasm), no gene assigned.
- Phosphate [extracellular space] ⇌ Phosphate [periplasm]. phosphate transport via diffusion (extracellular to periplasm), no gene assigned.
- Citrate [extracellular space] ⇌ Citrate [periplasm]. citrate transport via diffusion (extracellular to periplasm), no gene assigned.
- L-Serine [extracellular space] ⇌ L-Serine [periplasm]. L-serine transport via diffusion (extracellular to periplasm), no gene assigned.
- CO2 [extracellular space] ⇌ CO2 [periplasm]. CO2 transport via diffusion (extracellular to periplasm), no gene assigned.
- Zinc [extracellular space] ⇌ Zinc [periplasm]. zinc (Zn+2) transport via diffusion (extracellular to periplasm), no gene assigned.
- magnesium [extracellular space] ⇌ magnesium [periplasm]. magnesium (Mg+2) transport via diffusion (extracellular to periplasm), no gene assigned.